One subsystem of Gut microbiome atlas model msp_0436, a genome-scale metabolic model of Blautia obeum (metagenomic species pangenome msp_0436): 7 reactions.
The model file names no subsystems; reactions are grouped by the subsystem or pathway that their identifiers have in BiGG, VMH, KEGG or MetaCyc, so a group may be only a fragment of its pathway.

- NAD + CoA + Acetaldehyde => NADH + Acetyl-CoA + H+ in the cytosol. acetaldehyde:NAD+ oxidoreductase (CoA-acetylating) (EC 1.2.1.10), no gene assigned.
- 2-Oxoglutarate + L-Phenylalanine <=> L-Glutamate + Phenylpyruvate in the cytosol. L-Phenylalanine:2-oxoglutarate aminotransferase (EC 2.6.1.1, 2.6.1.1, 2.6.1.9, 2.6.1.5, 2.6.1.57, 2.6.1.58, 2.6.1.9), no gene assigned.
- Pyruvate + Acetaldehyde <=> 4-Hydroxy-2-oxovalerate in the cytosol. 4-hydroxy-2-oxopentanoate pyruvate-lyase (EC 4.1.3.39), no gene assigned.
- H2O + Hippurate <=> Glycine + Benzoate in the cytosol. N-Benzoylglycine amidohydrolase (EC 3.5.1.32), no gene assigned.
- S-Adenosyl-L-methionine + Caffeoyl-CoA => S-Adenosyl-homocysteine + H+ + Feruloyl-CoA in the cytosol. S-Adenosyl-L-methionine:caffeoyl-CoA 3-O-methyltransferase (EC 2.1.1.104), no gene assigned.
- NADH + H+ + (E)-Cinnamate => NAD + Phenylpropanoate in the cytosol. Phenylpropanoate:NAD+ delta2-oxidoreductase (EC 1.3.1.31), no gene assigned.
- ATP + CoA + PACT => PPi + AMP + Phenylacetyl-CoA in the cytosol. Phenylacetate:CoA ligase (EC 6.2.1.30), no gene assigned.

Subsystem: Phenylalanine metabolism